task4_part1 (Omid-SH/COBRA-toolbox): Transport, Outer Membrane Porin
Organism: an organism or community that the file does not name
246 reactions.
The model file names no subsystems; reactions are grouped by the subsystem or pathway that their identifiers have in BiGG, VMH, KEGG or MetaCyc, so a group may be only a fragment of its pathway.

- (R)-Propane-1,2-diol [extracellular space] <-> (R)-Propane-1,2-diol [periplasm]. (R)-Propane-1,2-diol transport via diffusion (extracellular to periplasm), no gene assigned.
- (S)-Propane-1,2-diol [extracellular space] <-> (S)-Propane-1,2-diol [periplasm]. (S)-Propane-1,2-diol transport via diffusion (extracellular to periplasm), no gene assigned.
- 2',3'-Cyclic AMP [extracellular space] <-> 2',3'-Cyclic AMP [periplasm]. 23cAMP transport via diffusion (extracellular to periplasm), no gene assigned.
- 2',3'-Cyclic CMP [extracellular space] <-> 2',3'-Cyclic CMP [periplasm]. 23cCMP transport via diffusion (extracellular to periplasm), no gene assigned.
- 2',3'-Cyclic GMP [extracellular space] <-> 2',3'-Cyclic GMP [periplasm]. 23cGMP transport via diffusion (extracellular to periplasm), no gene assigned.
- 2',3'-Cyclic UMP [extracellular space] <-> 2',3'-Cyclic UMP [periplasm]. 23cUMP transport via diffusion (extracellular to periplasm), no gene assigned.
- 2,3-diaminopropionate [extracellular space] <-> 2,3-diaminopropionate [periplasm]. 2,3-diaminopropionate transport via diffusion, no gene assigned.
- Meso-2,6-Diaminoheptanedioate [extracellular space] <-> Meso-2,6-Diaminoheptanedioate [periplasm]. Meso-2,6-Diaminoheptanedioate transport via diffusion (extracellular to periplasm), no gene assigned.
- 3,4-Dihydroxyphenylacetaldehyde [extracellular space] <-> 3,4-Dihydroxyphenylacetaldehyde [periplasm]. Dihydroxyphenylacetaldehyde transport via diffusion (extracellular to periplasm), no gene assigned.
- 3 AMP C10H12N5O7P [extracellular space] <-> 3 AMP C10H12N5O7P [periplasm]. 3AMP transport via diffusion (extracellular to periplasm), no gene assigned.
- 3 CMP C9H12N3O8P [extracellular space] <-> 3 CMP C9H12N3O8P [periplasm]. 3CMP transport via diffusion (extracellular to periplasm), no gene assigned.
- Guanosine 3 phosphate C10H12N5O8P [extracellular space] <-> Guanosine 3 phosphate C10H12N5O8P [periplasm]. 3GMP transport via diffusion (extracellular to periplasm), no gene assigned.
- L-alanine-D-glutamate-meso-2,6-diaminoheptanedioate [extracellular space] <-> L-alanine-D-glutamate-meso-2,6-diaminoheptanedioate [periplasm]. LalaDgluMdap (tripeptide) transport via diffusion (extracellular to periplasm), no gene assigned.
- 3 UMP C9H11N2O9P [extracellular space] <-> 3 UMP C9H11N2O9P [periplasm]. 3UMP transport via diffusion (extracellular to periplasm), no gene assigned.
- 4-Hydroxyphenylacetaldehyde [extracellular space] <-> 4-Hydroxyphenylacetaldehyde [periplasm]. 4-hydroxyphenylacetaldehyde transport via diffusion (extracellular to periplasm), no gene assigned.
- L-alanine-D-glutamate-meso-2,6-diaminoheptanedioate-D-alanine [extracellular space] <-> L-alanine-D-glutamate-meso-2,6-diaminoheptanedioate-D-alanine [periplasm]. LalaDgluMdapDala (pentapeptide) transport via diffusion (extracellular to periplasm), no gene assigned.
- 5-Dehydro-D-gluconate [extracellular space] <-> 5-Dehydro-D-gluconate [periplasm]. 5-Dehydro-D-gluconate transport via diffusion (extracellular to periplasm), no gene assigned.
- 4-Aminobutanoate [extracellular space] <-> 4-Aminobutanoate [periplasm]. 4-aminobutyrate transport via diffusion (extracellular to periplasm), no gene assigned.
- Acetoacetate [extracellular space] <-> Acetoacetate [periplasm]. Acetoacetate transport via diffusion (extracellular to periplasm), no gene assigned.
- Acetaldehyde [extracellular space] <-> Acetaldehyde [periplasm]. Acetaldehyde transport via diffusion (extracellular to periplasm), no gene assigned.
- N-Acetyl-D-galactosamine 1-phosphate [extracellular space] <-> N-Acetyl-D-galactosamine 1-phosphate [periplasm]. N-acetyl-D-galactosamine 1-phosphate transport via diffusion (extracellular to periplasm), no gene assigned.
- N-Acetyl-D-galactosamine [extracellular space] <-> N-Acetyl-D-galactosamine [periplasm]. N-acetyl-D-galactosamine transport via diffusion (extracellular to periplasm), no gene assigned.
- N-Acetyl-D-glucosamine 1-phosphate [extracellular space] <-> N-Acetyl-D-glucosamine 1-phosphate [periplasm]. N-acetyl-D-glucosamine 1-phosphate transport via diffusion (extracellular to periplasm), no gene assigned.
- N-Acetyl-D-glucosamine [extracellular space] <-> N-Acetyl-D-glucosamine [periplasm]. N-Acetyl-D-glucosamine transport via diffusion (extracellular to periplasm), no gene assigned.
- N-Acetyl-D-mannosamine [extracellular space] <-> N-Acetyl-D-mannosamine [periplasm]. N-acetyl-D-mannosamine transport via diffusion (extracellular to periplasm), no gene assigned.
- N-Acetylmuramate [extracellular space] -> N-Acetylmuramate [periplasm]. N-acetylmuramate transport via diffusion (extracellular to periplasm), no gene assigned.
- O-Acetyl-L-serine [extracellular space] <-> O-Acetyl-L-serine [periplasm]. O-Acetyl-L-serine transport via diffusion (extracellular to periplasm), no gene assigned.
- Acetate [extracellular space] <-> Acetate [periplasm]. Acetate transport via diffusion (extracellular to periplasm), no gene assigned.
- Adenine [extracellular space] <-> Adenine [periplasm]. Adenine transport via diffusion (extracellular to periplasm), no gene assigned.
- Agmatine [extracellular space] <-> Agmatine [periplasm]. Agmatine transport via diffusion (extracellular to periplasm), no gene assigned.
- 2-Oxoglutarate [extracellular space] <-> 2-Oxoglutarate [periplasm]. Alpha-ketoglutarate transport via diffusion (extracellular to periplasm), no gene assigned.
- D-Alanyl-D-alanine [extracellular space] <-> D-Alanyl-D-alanine [periplasm]. D-alanyl-D-alanine (DalaDala) transport via diffusion (extracellular to periplasm), no gene assigned.
- ala-L [extracellular space] <-> ala-L [periplasm]. L-alanine transport via diffusion (extracellular to periplasm), no gene assigned.
- all-D [extracellular space] <-> all-D [periplasm]. Allose transport via diffusion (extracellular to periplasm), no gene assigned.
- Allantoin [extracellular space] <-> Allantoin [periplasm]. Allantoin transport via diffusion (extracellular to periplasm), no gene assigned.
- AMP C10H12N5O7P [extracellular space] <-> AMP C10H12N5O7P [periplasm]. AMP transport via diffusion (extracellular to periplasm), no gene assigned.
- N-Acetyl-D-glucosamine(anhydrous)N-Acetylmuramic acid [extracellular space] <-> N-Acetyl-D-glucosamine(anhydrous)N-Acetylmuramic acid [periplasm]. GlcNAc-anhMurNAc transport via diffusion (extracellular to periplasm), no gene assigned.
- arab-L [extracellular space] <-> arab-L [periplasm]. L-arabinose transport via diffusion (extracellular to periplasm), no gene assigned.
- arg-L [extracellular space] <-> arg-L [periplasm]. L-arginine transport via diffusion (extracellular to periplasm), no gene assigned.
- ascb-L [extracellular space] <-> ascb-L [periplasm]. L-ascorbate transport via diffusion (extracellular to periplasm), no gene assigned.
- asn-L [extracellular space] <-> asn-L [periplasm]. L-asparagine transport via diffusion (extracellular to periplasm), no gene assigned.
- Arsenite [extracellular space] <-> Arsenite [periplasm]. Arsenite transport via diffusion (extracellular to periplasm), no gene assigned.
- asp-L [extracellular space] <-> asp-L [periplasm]. L-aspartate transport via diffusion (extracellular to periplasm), no gene assigned.
- ala-B [extracellular space] <-> ala-B [periplasm]. Beta-alanine transport via diffusion (extracellular to periplasm), no gene assigned.
- Butanesulfonate [extracellular space] <-> Butanesulfonate [periplasm]. Butanesulfonate transport via diffusion (extracellular to periplasm), no gene assigned.
- Butyrate (n-C4:0) [extracellular space] <-> Butyrate (n-C4:0) [periplasm]. Butyrate transport via diffusion (extracellular to periplasm), no gene assigned.
- Calcium [extracellular space] <-> Calcium [periplasm]. Calcium (Ca+2) transport via diffusion (extracellular to periplasm) (EC 3.6.3.8), no gene assigned.
- Cadmium [extracellular space] <-> Cadmium [periplasm]. Cadmium (Cd+2) transport via diffusion (extracellular to periplasm), no gene assigned.
- Cys Gly C5H10N2O3S [extracellular space] <-> Cys Gly C5H10N2O3S [periplasm]. L-Cysteinylglycine transport via diffusion (extracellular to periplasm), no gene assigned.
- Choline C5H14NO [extracellular space] <-> Choline C5H14NO [periplasm]. Choline transport via diffusion (extracellular to periplasm), no gene assigned.
- Citrate [extracellular space] <-> Citrate [periplasm]. Citrate transport via diffusion (extracellular to periplasm), no gene assigned.
- Chloride [extracellular space] <-> Chloride [periplasm]. Chloride (Cl-1) transport via diffusion (extracellular to periplasm), no gene assigned.
- CMP C9H12N3O8P [extracellular space] <-> CMP C9H12N3O8P [periplasm]. CMP transport via diffusion (extracellular to periplasm), no gene assigned.
- CO2 [extracellular space] <-> CO2 [periplasm]. CO2 transport via diffusion (extracellular to periplasm), no gene assigned.
- Co2+ [extracellular space] <-> Co2+ [periplasm]. Cobalt (Co+2) transport via diffusion (extracellular to periplasm), no gene assigned.
- L-Carnitine [extracellular space] <-> L-Carnitine [periplasm]. L-carnitine transport via diffusion (extracellular to periplasm), no gene assigned.
- Cytosine [extracellular space] <-> Cytosine [periplasm]. Cytosine transport via diffusion (extracellular to periplasm), no gene assigned.
- Copper [extracellular space] <-> Copper [periplasm]. Copper (Cu+2) transport via diffusion (extracellular to periplasm), no gene assigned.
- Cu+ [extracellular space] <-> Cu+ [periplasm]. Copper (Cu+1) transport via diffusion (extracellular to periplasm), no gene assigned.
- Hydrogen cyanide [extracellular space] <-> Hydrogen cyanide [periplasm]. Cyanide transport via diffusion (extracellular to periplasm), no gene assigned.
- Cyanate [extracellular space] <-> Cyanate [periplasm]. Cyanate transport via diffusion (extracellular to periplasm), no gene assigned.
- cys-D [extracellular space] <-> cys-D [periplasm]. D-cysteine transport via diffusion (extracellular to periplasm), no gene assigned.
- cys-L [extracellular space] <-> cys-L [periplasm]. L-cysteine transport via diffusion (extracellular to periplasm), no gene assigned.
- Cytidine [extracellular space] <-> Cytidine [periplasm]. Cytidine transport via diffusion (extracellular to periplasm), no gene assigned.
- ala-D [extracellular space] <-> ala-D [periplasm]. D-Alanine transport via diffusion (extracellular to periplasm), no gene assigned.
- DAMP C10H12N5O6P [extracellular space] <-> DAMP C10H12N5O6P [periplasm]. DAMP transport via diffusion (extracellular to periplasm), no gene assigned.
- 1,5-Diaminopentane [extracellular space] <-> 1,5-Diaminopentane [periplasm]. 1,5-Diaminopentane transport via diffusion (extracellular to periplasm), no gene assigned.
- Decanoate (n-C10:0) [extracellular space] <-> Decanoate (n-C10:0) [periplasm]. Decanoate transport via diffusion (extracellular to periplasm), no gene assigned.
- DCMP C9H12N3O7P [extracellular space] <-> DCMP C9H12N3O7P [periplasm]. DCMP transport via diffusion (extracellular to periplasm), no gene assigned.
- 2-Dehydro-3-deoxy-D-gluconate [extracellular space] <-> 2-Dehydro-3-deoxy-D-gluconate [periplasm]. 2-dehydro-3-deoxy-D-gluconate transport via diffusion (extracellular to periplasm), no gene assigned.
- DGMP C10H12N5O7P [extracellular space] <-> DGMP C10H12N5O7P [periplasm]. DGMP transport via diffusion (extracellular to periplasm), no gene assigned.
- Deoxyguanosine [extracellular space] <-> Deoxyguanosine [periplasm]. Deoxyguanosine transport via diffusion (extracellular to periplasm), no gene assigned.
- Dihydroxyacetone [extracellular space] <-> Dihydroxyacetone [periplasm]. Dihydroxyacetone transport via diffusion (extracellular to periplasm), no gene assigned.
- DIMP C10H12N4O7P [extracellular space] <-> DIMP C10H12N4O7P [periplasm]. DIMP transport via diffusion (extracellular to periplasm), no gene assigned.
- Deoxyinosine [extracellular space] <-> Deoxyinosine [periplasm]. Deoxyinosine transport via diffusion (extracellular to periplasm), no gene assigned.
- Dimethyl sulfoxide [extracellular space] <-> Dimethyl sulfoxide [periplasm]. Dimethyl sulfoxide transport via diffusion (extracellular to periplasm), no gene assigned.
- Dimethyl sulfide [extracellular space] <-> Dimethyl sulfide [periplasm]. Dimethyl sulfide transport via diffusion (extracellular to periplasm), no gene assigned.
- Dopamine [extracellular space] <-> Dopamine [periplasm]. Dopamine transport via diffusion (extracellular to periplasm), no gene assigned.
- ser-D [extracellular space] <-> ser-D [periplasm]. D-serine transport via diffusion (extracellular to periplasm), no gene assigned.
- DTMP C10H13N2O8P [extracellular space] <-> DTMP C10H13N2O8P [periplasm]. DTMP transport via diffusion (extracellular to periplasm), no gene assigned.
- DUMP C9H11N2O8P [extracellular space] <-> DUMP C9H11N2O8P [periplasm]. DUMP transport via diffusion (extracellular to periplasm), no gene assigned.
- Ethanolamine [extracellular space] <-> Ethanolamine [periplasm]. Ethanolamine transport via diffusion (extracellular), no gene assigned.
- Ethanesulfonate [extracellular space] <-> Ethanesulfonate [periplasm]. Ethanesulfonate transport via diffusion (extracellular to periplasm), no gene assigned.
- Ethanol [extracellular space] <-> Ethanol [periplasm]. Ethanol transport via diffusion (extracellular to periplasm), no gene assigned.
- D-Fructose 6-phosphate [extracellular space] <-> D-Fructose 6-phosphate [periplasm]. Fructose 6-phosphate transport via diffusion (extracellular to periplasm), no gene assigned.
- Formaldehyde [extracellular space] <-> Formaldehyde [periplasm]. Formaldehyde transport via diffusion (extracellular to periplasm), no gene assigned.
- Fe2+ [extracellular space] <-> Fe2+ [periplasm]. Iron (II) transport via diffusion (extracellular to periplasm), no gene assigned.
- Iron (Fe3+) [extracellular space] <-> Iron (Fe3+) [periplasm]. Iron (III) transport via diffusion (extracellular to periplasm), no gene assigned.
- Formate [extracellular space] <-> Formate [periplasm]. Formate transport via diffusion (extracellular to periplasm), no gene assigned.
- Fructoselysine [extracellular space] <-> Fructoselysine [periplasm]. Fructoselysine transporter via diffusion (extracellular), no gene assigned.
- D-Fructose [extracellular space] <-> D-Fructose [periplasm]. D-fructose transport via diffusion (extracellular to periplasm), no gene assigned.
- D-Fructuronate [extracellular space] <-> D-Fructuronate [periplasm]. D-fructuronate transport via diffusion (extracellular), no gene assigned.
- fuc-L [extracellular space] <-> fuc-L [periplasm]. L-fucose transport via diffusion (extracellular to periplasm), no gene assigned.
- Fumarate [extracellular space] <-> Fumarate [periplasm]. Fumarate transport via diffusion (extracellular to periplasm), no gene assigned.
- D-Glucose 1-phosphate [extracellular space] <-> D-Glucose 1-phosphate [periplasm]. D-glucose 1-phosphate transport via diffusion, no gene assigned.
- Sn-Glycero-3-phosphocholine [extracellular space] <-> Sn-Glycero-3-phosphocholine [periplasm]. Glycero-3-phosphocholine transport via diffusion (extracellular to periplasm), no gene assigned.
- Sn-Glycero-3-phosphoethanolamine [extracellular space] <-> Sn-Glycero-3-phosphoethanolamine [periplasm]. Glycero-3-phosphoethanolamine transport via diffusion (extracellular to periplasm), no gene assigned.
- Glycerophosphoglycerol [extracellular space] <-> Glycerophosphoglycerol [periplasm]. Glycerophoglycerol transport via diffusion (extracellular to periplasm), no gene assigned.
- Sn-Glycero-3-phospho-1-inositol [extracellular space] <-> Sn-Glycero-3-phospho-1-inositol [periplasm]. Glycero-3-phospho-1-inositol transport via diffusion (extracellular to periplasm), no gene assigned.
- Glycerophosphoserine [extracellular space] <-> Glycerophosphoserine [periplasm]. Glycerophosphserine transport via diffusion (extracellular to periplasm), no gene assigned.
- D-Glucose 6-phosphate [extracellular space] <-> D-Glucose 6-phosphate [periplasm]. Glucose 6-phosphate transport via diffusion (extracellular to periplasm), no gene assigned.
- Alpha-D-Galactose 1-phosphate [extracellular space] <-> Alpha-D-Galactose 1-phosphate [periplasm]. D-galactose 1-phosphate transport via diffusion (extracellular to periplasm), no gene assigned.
- gal-bD [extracellular space] <-> gal-bD [periplasm]. Beta D-galactose transport via diffusion (extracellular to periplasm), no gene assigned.
- galctn-L [extracellular space] <-> galctn-L [periplasm]. L-galactonate transport via diffusion (extracellular to periplasm), no gene assigned.
- galctn-D [extracellular space] <-> galctn-D [periplasm]. D-galactonate transport via diffusion (extracellular to periplasm), no gene assigned.
- galct-D [extracellular space] <-> galct-D [periplasm]. D-galactarte transport via diffusion (extracellular to periplasm), no gene assigned.
- D-Galactose [extracellular space] <-> D-Galactose [periplasm]. D-galactose transport via diffusion (extracellular to periplasm), no gene assigned.
- Galactitol [extracellular space] <-> Galactitol [periplasm]. Galactitol transport via diffusion (extracellular to periplasm), no gene assigned.
- D-Galacturonate [extracellular space] <-> D-Galacturonate [periplasm]. D-galacturonate transport via diffusion (extracellular to periplasm), no gene assigned.
- D-Glucosamine 6-phosphate [extracellular space] <-> D-Glucosamine 6-phosphate [periplasm]. D-glucosamine 6-phosphate transport via diffusion (extracellular to periplasm), no gene assigned.
- D-Glucosamine [extracellular space] <-> D-Glucosamine [periplasm]. D-glucosamine transport via diffusion (extracellular to periplasm), no gene assigned.
- Gamma-butyrobetaine [extracellular space] <-> Gamma-butyrobetaine [periplasm]. Gamma-butyrobetaine transport via diffusion (extracellular to periplasm), no gene assigned.
- GDP C10H12N5O11P2 [extracellular space] <-> GDP C10H12N5O11P2 [periplasm]. GDP transport via diffusion (extracellular to periplasm), no gene assigned.
- D-Gluconate [extracellular space] <-> D-Gluconate [periplasm]. D-gluconate transport via diffusion (extracellular to periplasm), no gene assigned.
- D-Glucarate [extracellular space] <-> D-Glucarate [periplasm]. D-glucarate transport via diffusion (extracellular to periplasm), no gene assigned.
- glc-D [extracellular space] <-> glc-D [periplasm]. Glucose transport via diffusion (extracellular to periplasm), no gene assigned.
- D-Glucuronate 1-phosphate [extracellular space] <-> D-Glucuronate 1-phosphate [periplasm]. D-glucuronate 1-phosphate transport via diffusion (extracellular to periplasm), no gene assigned.
- D-Glucuronate [extracellular space] <-> D-Glucuronate [periplasm]. D-glucuronat transport via diffusion (extracellular to periplasm), no gene assigned.
- gln-L [extracellular space] <-> gln-L [periplasm]. L-glutamine transport via diffusion (extracellular to periplasm), no gene assigned.
- glu-L [extracellular space] <-> glu-L [periplasm]. L-glutamate transport via diffusion (extracellular to periplasm), no gene assigned.
- D-Glyceraldehyde [extracellular space] <-> D-Glyceraldehyde [periplasm]. Glyceraldehyde transport via diffusion (extracellular to periplasm), no gene assigned.
- Glycine betaine [extracellular space] <-> Glycine betaine [periplasm]. Glycine betaine transport via diffusion (extracellular to periplasm), no gene assigned.
- Glycerol 2-phosphate [extracellular space] <-> Glycerol 2-phosphate [periplasm]. Glycerol-2-phosphate transport via diffusion (extracellular to periplasm), no gene assigned.
- Glycerol 3-phosphate [extracellular space] <-> Glycerol 3-phosphate [periplasm]. Glycerol-3-phosphate transport via diffusion (extracellular to periplasm), no gene assigned.
- (R)-Glycerate [extracellular space] <-> (R)-Glycerate [periplasm]. D-glycerate transport via diffusion (extracellular to periplasm), no gene assigned.
- Glycolate C2H3O3 [extracellular space] <-> Glycolate C2H3O3 [periplasm]. Glycolate transport via diffusion (extracellular to periplasm), no gene assigned.
- Glycerol [extracellular space] <-> Glycerol [periplasm]. Glycerol transport via diffusion (extracellular to periplasm), no gene assigned.
- Glycine [extracellular space] <-> Glycine [periplasm]. Glycine transport via diffusion (extracellular to periplasm), no gene assigned.
- GMP C10H12N5O8P [extracellular space] <-> GMP C10H12N5O8P [periplasm]. GMP transport via diffusion (extracellular to periplasm), no gene assigned.
- Guanosine [extracellular space] <-> Guanosine [periplasm]. Guanosine transport via diffusion (extracellular to periplasm), no gene assigned.
- Oxidized glutathione [extracellular space] <-> Oxidized glutathione [periplasm]. Glutathione (ox) transport via diffusion (extracellular to periplasm), no gene assigned.
- Reduced glutathione [extracellular space] <-> Reduced glutathione [periplasm]. Glutathione transport via diffusion (extracellular to periplasm), no gene assigned.
- GTP C10H12N5O14P3 [extracellular space] <-> GTP C10H12N5O14P3 [periplasm]. GTP transport via diffusion (extracellular to periplasm), no gene assigned.
- Hydrogen peroxide [extracellular space] <-> Hydrogen peroxide [periplasm]. Hydrogen peroxide transport via diffusion (external), no gene assigned.
- H2O [extracellular space] <-> H2O [periplasm]. H2O transport via diffusion (extracellular to periplasm), no gene assigned.
- Hydrogen sulfide [extracellular space] <-> Hydrogen sulfide [periplasm]. H2s transport via diffusion (extracellular to periplasm), no gene assigned.
- Hydrogen [extracellular space] <-> Hydrogen [periplasm]. Hydrogen transport via diffusion (extracellular to periplasm), no gene assigned.
- 3-hydroxycinnamic acid [extracellular space] <-> 3-hydroxycinnamic acid [periplasm]. 3-hydroxycinnamic acid transport via diffusion (extracellular to periplasm), no gene assigned.
- Mercury charged 2 Hg [extracellular space] <-> Mercury charged 2 Hg [periplasm]. Mercury (Hg+2) transport via diffusion (extracellular to periplasm), no gene assigned.
- his-L [extracellular space] <-> his-L [periplasm]. L-histidine transport via diffusion (extracellular to periplasm), no gene assigned.
- hom-L [extracellular space] <-> hom-L [periplasm]. L-homoserine transport via diffusion (extracellular to periplasm), no gene assigned.
- 3-(3-hydroxy-phenyl)propionate [extracellular space] <-> 3-(3-hydroxy-phenyl)propionate [periplasm]. 3-(3-hydroxyphenyl)propionate transport via diffusion (extracellular to periplasm), no gene assigned.
- H+ [extracellular space] <-> H+ [periplasm]. Proton transport via diffusion (extracellular to periplasm), no gene assigned.
- Hexanoate (n-C6:0) [extracellular space] <-> Hexanoate (n-C6:0) [periplasm]. Hexanoate transport via diffusion (extracellular to periplasm), no gene assigned.
- Hypoxanthine [extracellular space] <-> Hypoxanthine [periplasm]. Hypoxanthine transport via diffusion (extracellular to periplasm), no gene assigned.
- idon-L [extracellular space] <-> idon-L [periplasm]. L-idonate transport via diffusion (extracellular to periplasm), no gene assigned.
- ile-L [extracellular space] <-> ile-L [periplasm]. L-isoleucine transport via diffusion (extracellular to periplasm), no gene assigned.
- IMP C10H11N4O8P [extracellular space] <-> IMP C10H11N4O8P [periplasm]. IMP transport via diffusion (extracellular to periplasm), no gene assigned.
- Indole [extracellular space] <-> Indole [periplasm]. Indole transport via diffusion (extracellular to periplasm), no gene assigned.
- Myo-Inositol [extracellular space] <-> Myo-Inositol [periplasm]. Inositol transport via diffusion (extracellular to periplasm), no gene assigned.
- Isethionic acid [extracellular space] <-> Isethionic acid [periplasm]. Isethionate transport via diffusion (extracellular to periplasm), no gene assigned.
- Potassium [extracellular space] <-> Potassium [periplasm]. Potassium transport via diffusion (extracellular to periplasm), no gene assigned.
- Lactose C12H22O11 [extracellular space] <-> Lactose C12H22O11 [periplasm]. Lactose transport via diffusion (extracellular to periplasm), no gene assigned.
- leu-L [extracellular space] <-> leu-L [periplasm]. L-leucine transport via diffusion (extracellular to periplasm), no gene assigned.
- lys-L [extracellular space] <-> lys-L [periplasm]. L-lysine transport via diffusion (extracellular to periplasm), no gene assigned.
- lyx-L [extracellular space] <-> lyx-L [periplasm]. L-Lyxose transport via diffusion (extracellular to periplasm), no gene assigned.
- mal-D [extracellular space] <-> mal-D [periplasm]. D-Malate transport via diffusion (extracellular to periplasm), no gene assigned.
- mal-L [extracellular space] <-> mal-L [periplasm]. Malate transport via diffusion (extracellular to periplasm), no gene assigned.
- D-Mannose 6-phosphate [extracellular space] <-> D-Mannose 6-phosphate [periplasm]. Mannose 6-phosphate transport via diffusion (extracellular to periplasm), no gene assigned.
- 2(alpha-D-Mannosyl)-D-glycerate [extracellular space] <-> 2(alpha-D-Mannosyl)-D-glycerate [periplasm]. 2-O-alpha-mannosyl-D-glycerate transport via diffusion (extracellular to periplasm), no gene assigned.
- D-Mannose [extracellular space] <-> D-Mannose [periplasm]. D-mannose transport via diffusion (extracellular to periplasm), no gene assigned.
- Melibiose C12H22O11 [extracellular space] <-> Melibiose C12H22O11 [periplasm]. Melibiose transport via diffusion (extracellular to periplasm), no gene assigned.
- met-D [extracellular space] <-> met-D [periplasm]. D-methionine transport via diffusion (extracellular to periplasm), no gene assigned.
- metsox-S-L [extracellular space] <-> metsox-S-L [periplasm]. L-methionine S-oxide diffusion (extracellular), no gene assigned.
- metsox-R-L [extracellular space] <-> metsox-R-L [periplasm]. L-methionine R-oxide diffusion (extracellular), no gene assigned.
- met-L [extracellular space] <-> met-L [periplasm]. L-methionine transport via diffusion (extracellular to periplasm), no gene assigned.
- Magnesium [extracellular space] <-> Magnesium [periplasm]. Magnesium (Mg+2) transport via diffusion (extracellular to periplasm), no gene assigned.
- S-Methyl-L-methionine [extracellular space] <-> S-Methyl-L-methionine [periplasm]. S-methyl-L-methionine transport via diffusion (extracellular to periplasm), no gene assigned.
- D-Mannitol [extracellular space] <-> D-Mannitol [periplasm]. Mannitol transport via diffusion (extracellular to periplasm), no gene assigned.
- Manganese [extracellular space] <-> Manganese [periplasm]. Manganese (Mn+2) transport via diffusion (extracellular to periplasm), no gene assigned.
- Molybdate [extracellular space] <-> Molybdate [periplasm]. Molybdate transport via diffusion (extracellular to periplasm), no gene assigned.
- Methanesulfonate [extracellular space] <-> Methanesulfonate [periplasm]. Methanesulfonate transport via diffusion (extracellular to periplasm), no gene assigned.
- Nitrous oxide [extracellular space] <-> Nitrous oxide [periplasm]. Nitrious oxide transport via diffusion (extracellular to periplasm), no gene assigned.
- Nicotinate [extracellular space] <-> Nicotinate [periplasm]. Nicotinic acid transport via diffusion (extracellular to periplasm), no gene assigned.
- Sodium [extracellular space] <-> Sodium [periplasm]. Sodium transport via diffusion (extracellular to periplasm), no gene assigned.
- Ammonium [extracellular space] <-> Ammonium [periplasm]. Ammonia transport via diffusion (extracellular to periplasm), no gene assigned.
- Nickel [extracellular space] <-> Nickel [periplasm]. Nickel transport via diffusion (extracellular to periplasm), no gene assigned.
- NMN C11H14N2O8P [extracellular space] <-> NMN C11H14N2O8P [periplasm]. NMN transport via diffusion (extracellular to periplasm), no gene assigned.
- Nitrite [extracellular space] <-> Nitrite [periplasm]. Nitrite transport via diffusion (extracellular to periplasm), no gene assigned.
- Nitrate [extracellular space] <-> Nitrate [periplasm]. Nitrate transport via diffusion (extracellular to periplasm), no gene assigned.
- Nitric oxide [extracellular space] <-> Nitric oxide [periplasm]. Nitric oxide transport via diffusion (extracellular to periplasm), no gene assigned.
- Superoxide anion [extracellular space] <-> Superoxide anion [periplasm]. Superoxide anion transport via diffusion (extracellular to periplasm), no gene assigned.
- O2 [extracellular space] <-> O2 [periplasm]. Oxygen transport via diffusion (extracellular to periplasm), no gene assigned.
- Octanoate (n-C8:0) [extracellular space] <-> Octanoate (n-C8:0) [periplasm]. Octanoate transport via diffusion (extracellular to periplasm), no gene assigned.
- Ornithine [extracellular space] <-> Ornithine [periplasm]. Ornithine transport via diffusion (extracellular to periplasm), no gene assigned.
- Orotate C5H3N2O4 [extracellular space] <-> Orotate C5H3N2O4 [periplasm]. Orotate transport via diffusion (extracellular to periplasm), no gene assigned.
- Phenylacetaldehyde [extracellular space] <-> Phenylacetaldehyde [periplasm]. Phenethylacetaldehyde transport via diffusion (extracellular to periplasm), no gene assigned.
- Phenethylamine [extracellular space] <-> Phenethylamine [periplasm]. Phenethylamine transport via diffusion (extracellular to periplasm), no gene assigned.
- phe-L [extracellular space] <-> phe-L [periplasm]. L-phenylalanine transport via diffusion (extracellular to periplasm), no gene assigned.
- Phosphate [extracellular space] <-> Phosphate [periplasm]. Phosphate transport via diffusion (extracellular to periplasm), no gene assigned.
- (R)-Pantothenate [extracellular space] <-> (R)-Pantothenate [periplasm]. Pantothenate transport via diffusion (extracellular to periplasm), no gene assigned.
- Propanal [extracellular space] <-> Propanal [periplasm]. Propanal transport via diffusion (extracellular to periplasm), no gene assigned.
- Propionate (n-C3:0) [extracellular space] <-> Propionate (n-C3:0) [periplasm]. Propionate transport via diffusion, no gene assigned.
- Phenylpropanoate [extracellular space] <-> Phenylpropanoate [periplasm]. 3-phenylpropionate transport via diffusion (extracellular to periplasm), no gene assigned.
- Phosphonate [extracellular space] <-> Phosphonate [periplasm]. Phosphonate transport via diffusion (extracellular to periplasm), no gene assigned.
- L-Prolinylglycine [extracellular space] <-> L-Prolinylglycine [periplasm]. L-Prolinylglycine transport via diffusion (extracellular to periplasm), no gene assigned.
- pro-L [extracellular space] <-> pro-L [periplasm]. L-proline transport via diffusion (extracellular to periplasm), no gene assigned.
- Psicoselysine [extracellular space] <-> Psicoselysine [periplasm]. Psicoselysine transporter via diffusion (extracellular), no gene assigned.
- pser-L [extracellular space] <-> pser-L [periplasm]. Phospho-L-serine transport via diffusion (extracellular to periplasm), no gene assigned.
- Putrescine [extracellular space] <-> Putrescine [periplasm]. Putrescine transport via diffusion (extracellular to periplasm), no gene assigned.
- Pyruvate [extracellular space] <-> Pyruvate [periplasm]. Pyruvate transport via diffusion (extracellular to periplasm), no gene assigned.
- Alpha-D-Ribose 5-phosphate [extracellular space] <-> Alpha-D-Ribose 5-phosphate [periplasm]. Ribose 5-phosphate transport via diffusion (extracellular to periplasm), no gene assigned.
- rib-D [extracellular space] <-> rib-D [periplasm]. Ribose transport via diffusion (extracellular to periplasm), no gene assigned.
- L-Rhamnose [extracellular space] <-> L-Rhamnose [periplasm]. L-rhamnose transport via diffusion (extracellular to periplasm), no gene assigned.
- sbt-D [extracellular space] <-> sbt-D [periplasm]. D-sorbitol transport via diffusion (extracellular to periplasm), no gene assigned.
- ser-L [extracellular space] <-> ser-L [periplasm]. L-serine transport via diffusion (extracellular to periplasm), no gene assigned.
- Shikimate [extracellular space] <-> Shikimate [periplasm]. Shikimate transport via diffusion (extracellular to periplasm), no gene assigned.
- Sulfur dioxide [extracellular space] <-> Sulfur dioxide [periplasm]. SO2 transport via diffusion (extracellular to periplasm), no gene assigned.
- Sulfite [extracellular space] <-> Sulfite [periplasm]. Sulfite transport via diffusion (extracellular to periplasm), no gene assigned.
- Sulfate [extracellular space] <-> Sulfate [periplasm]. Sulfate transport via diffusion (extracellular to periplasm), no gene assigned.
- Spermidine [extracellular space] <-> Spermidine [periplasm]. Spermidine transport via diffusion (extracellular to periplasm), no gene assigned.
- Succinate [extracellular space] <-> Succinate [periplasm]. Succinate transport via diffusion (extracellular to periplasm), no gene assigned.
- Sucrose C12H22O11 [extracellular space] <-> Sucrose C12H22O11 [periplasm]. Sucrose transport transport via diffusion (extracellular to periplasm), no gene assigned.
- Sulfoacetate [extracellular space] <-> Sulfoacetate [periplasm]. Sulfoaceate transport via diffusion (extracellular to periplasm), no gene assigned.
- tartr-L [extracellular space] <-> tartr-L [periplasm]. Tartrate transport via diffusion (extracellular to periplasm), no gene assigned.
- Taurine C2H7NO3S [extracellular space] <-> Taurine C2H7NO3S [periplasm]. Taurine transport via diffusion (extracellular to periplasm), no gene assigned.
- Thiocyanate [extracellular space] <-> Thiocyanate [periplasm]. Thiocyanate transport via diffusion (extracellular to periplasm), no gene assigned.
- Thymidine C10H14N2O5 [extracellular space] <-> Thymidine C10H14N2O5 [periplasm]. Thymidine transport via diffusion (extracellular to periplasm), no gene assigned.
- Thiamin [extracellular space] <-> Thiamin [periplasm]. Thiamine transport via diffusion (extracellular to periplasm), no gene assigned.
- L-Threonine O-3-phosphate [extracellular space] <-> L-Threonine O-3-phosphate [periplasm]. Phospho-L-threonine transport via diffusion (extracellular to periplasm), no gene assigned.
- thr-L [extracellular space] <-> thr-L [periplasm]. L-threonine transport via diffusion (extracellular to periplasm), no gene assigned.
- Thymine C5H6N2O2 [extracellular space] <-> Thymine C5H6N2O2 [periplasm]. Thymine transport via diffusion (extracellular to periplasm), no gene assigned.
- Trimethylamine N-oxide [extracellular space] <-> Trimethylamine N-oxide [periplasm]. Trimethylamine N-oxide transport via diffusion (extracellular to periplasm), no gene assigned.
- Trimethylamine [extracellular space] <-> Trimethylamine [periplasm]. Trimethylamine transport via diffusion (extracellular to periplasm), no gene assigned.
- Trehalose [extracellular space] <-> Trehalose [periplasm]. Trehalose transport via diffusion (extracellular to periplasm), no gene assigned.
- trp-L [extracellular space] <-> trp-L [periplasm]. L-tryptophan transport via diffusion (extracellular to periplasm), no gene assigned.
- Thiosulfate [extracellular space] <-> Thiosulfate [periplasm]. Thiosulfate transport via diffusion (extracellular to periplasm), no gene assigned.
- Tungstate [extracellular space] <-> Tungstate [periplasm]. Tungstate transport via diffusion (extracellular to periplasm), no gene assigned.
- Tyramine [extracellular space] <-> Tyramine [periplasm]. Tyramine transport via diffusion (extracellular to periplasm), no gene assigned.
- Phosphotyrosine [extracellular space] <-> Phosphotyrosine [periplasm]. Phopho-L-tyrosine transport via diffusion (extracellular to periplasm), no gene assigned.
- tyr-L [extracellular space] <-> tyr-L [periplasm]. L-tyrosine transport via diffusion (extracellular to periplasm), no gene assigned.
- UDP-N-acetyl-D-glucosamine [extracellular space] <-> UDP-N-acetyl-D-glucosamine [periplasm]. UDP-N-acetyl-D-glucosamine transport via diffusion (extracellular to periplasm), no gene assigned.
- UDP-N-acetyl-D-galactosamine [extracellular space] <-> UDP-N-acetyl-D-galactosamine [periplasm]. UDP-N-acetyl-D-galactosamine transport via diffusion (extracellular to periplasm), no gene assigned.
- UDPgalactose [extracellular space] <-> UDPgalactose [periplasm]. UDPgalactose transport via diffusion (extracellular to periplasm), no gene assigned.
- UDP-D-glucuronate [extracellular space] <-> UDP-D-glucuronate [periplasm]. UDP-D-glucuronate transport via diffusion (extracellular to periplasm), no gene assigned.
- UDPglucose [extracellular space] <-> UDPglucose [periplasm]. UDPglucose transport via diffusion (extracellular to periplasm), no gene assigned.
- UMP C9H11N2O9P [extracellular space] <-> UMP C9H11N2O9P [periplasm]. UMP transport via diffusion (extracellular to periplasm), no gene assigned.
- Uracil [extracellular space] <-> Uracil [periplasm]. Uracil transport via diffusion (extracellular to periplasm), no gene assigned.
- Urea CH4N2O [extracellular space] <-> Urea CH4N2O [periplasm]. Urea transport via diffusion (extracellular to periplasm), no gene assigned.
- val-L [extracellular space] <-> val-L [periplasm]. L-valine transport via diffusion (extracellular to periplasm), no gene assigned.
- Xanthine [extracellular space] <-> Xanthine [periplasm]. Xanthine transport via diffusion (extracellular to periplasm), no gene assigned.
- Xanthosine 5'-phosphate [extracellular space] <-> Xanthosine 5'-phosphate [periplasm]. XMP transport via diffusion (extracellular to periplasm), no gene assigned.
- Xanthosine [extracellular space] <-> Xanthosine [periplasm]. Xanthosine transport via diffusion (extracellular to periplasm), no gene assigned.
- xyl-D [extracellular space] <-> xyl-D [periplasm]. D-xylose transport via diffusion (extracellular to periplasm), no gene assigned.
- xylu-L [extracellular space] <-> xylu-L [periplasm]. L-xylulose transport via diffusion (extracellular to periplasm), no gene assigned.
- Zinc [extracellular space] <-> Zinc [periplasm]. Zinc (Zn+2) transport via diffusion (extracellular to periplasm), no gene assigned.